Gut microbiome atlas model msp_0229: Phosphonate and phosphinate metabolism
Organism: Prevotella sp. 885 (metagenomic species pangenome msp_0229)
4 reactions.
The model file names no subsystems; reactions are grouped by the subsystem or pathway that their identifiers have in BiGG, VMH, KEGG or MetaCyc, so a group may be only a fragment of its pathway.

1. Phosphoenolpyruvate 2,3-phosphonomutase, EC 5.4.2.9
   Phosphoenolpyruvate -> H+ + 3-Phosphonopyruvate  (cytosol)

2. CTP:choline-phosphate cytidylyltransferase, EC 2.7.7.15
   CTP + H+ + 2-Trimethylaminoethylphosphonate <-> PPi + CMP-2-trimethylaminoethylphosphonate  (cytosol)

3. (2-Aminoethyl)phosphonate:pyruvate aminotransferase, EC 2.6.1.37
   Pyruvate + Ciliatine <-> L-Alanine + Phosphonoacetaldehyde  (cytosol)

4. acetyl-CoA:demethylphosphinothricin N-acetyltransferase, EC 2.3.1.-, 2.3.1.183
   Acetyl-CoA + Demethylphosphinothricin <-> CoA + N-Adpt  (cytosol)